One subsystem of Model Exported from COBRA Toolbox (emilpaulitz/PCM), a genome-scale metabolic model of an organism or community that the file does not name: 3 reactions and 2 genes.

1. inorganic PPiase, EC 3.6.1.1
   H2O, water + Diphosphate, Pyrophosphate + 0.641736 prot_G01389 => 2 Orthophosphate + H+, proton  (chloroplast)
   Genes: ATTanz_1_5G17810

2. UDPG pyrophosphorylase, EC 2.7.7.9
   Uridine triphosphate + H+, proton + Glucose 1-phosphate + 0.0365048 prot_G00731 => Diphosphate, Pyrophosphate + UDP-Glucose  (chloroplast)
   Genes: ATTanz_1_3G51620

3. UDPG pyrophosphorylase (reversible), EC 2.7.7.9
   Diphosphate, Pyrophosphate + UDP-Glucose + 0.0365048 prot_G00731 => Uridine triphosphate + H+, proton + Glucose 1-phosphate  (chloroplast)
   Genes: ATTanz_1_3G51620

Subsystem: pyrophosphate recycling